One subsystem of blankName (SysBioChalmers/Yarrowia_Multifactor), a genome-scale metabolic model of Yarrowia lipolytica CLIB122: 60 reactions.

1. ADP transport
   ADP [cytoplasm] => ADP [nucleus]

2. ADP transport (reversible)
   ADP [nucleus] => ADP [cytoplasm]

3. AMP transport
   AMP [nucleus] => AMP [cytoplasm]

4. AMP transport (reversible)
   AMP [cytoplasm] => AMP [nucleus]

5. ATP diffusion
   ATP [cytoplasm] => ATP [nucleus]

6. ATP diffusion (reversible)
   ATP [nucleus] => ATP [cytoplasm]

7. bicarbonate formation
   CO2 + H2O => bicarbonate + H+_p+1  (nucleus)

8. bicarbonate formation (reversible)
   bicarbonate [nucleus] + H+_p+1 [nucleus] + 0.833323 prot_standard [cytoplasm] => CO2 [nucleus] + H2O [nucleus]

9. bicarbonate transport (reversible)
   bicarbonate [nucleus] => bicarbonate [cytoplasm]

10. bicarbonate transport
   bicarbonate [cytoplasm] => bicarbonate [nucleus]

11. H+ diffusion (reversible)
   H+_p+1 [nucleus] => H+_p+1 [cytoplasm]

12. H+ diffusion
   H+_p+1 [cytoplasm] => H+_p+1 [nucleus]

13. CO2 transport
   CO2 [nucleus] => CO2 [cytoplasm]

14. CO2 transport (reversible)
   CO2 [cytoplasm] => CO2 [nucleus]

15. coenzyme A transport
   CoA [cytoplasm] => CoA [nucleus]

16. coenzyme A transport (reversible)
   CoA [nucleus] => CoA [cytoplasm]

17. GDP transport
   GDP [cytoplasm] => GDP [nucleus]

18. GDP transport (reversible)
   GDP [nucleus] => GDP [cytoplasm]

19. hydrogen peroxide transport
   hydrogen peroxide [cytoplasm] => hydrogen peroxide [nucleus]

20. hydrogen peroxide transport (reversible)
   hydrogen peroxide [nucleus] => hydrogen peroxide [cytoplasm]

21. water diffusion
   H2O [cytoplasm] => H2O [nucleus]

22. water diffusion (reversible)
   H2O [nucleus] => H2O [cytoplasm]

23. 1D-myo-inositol 1,3,4,5,6-pentakisphosphate diffusion
   myo-inositol 1,3,4,5,6-pentakisphosphate [cytoplasm] => myo-inositol 1,3,4,5,6-pentakisphosphate [nucleus]

24. 1D-myo-inositol 1,3,4,5,6-pentakisphosphate diffusion (reversible)
   myo-inositol 1,3,4,5,6-pentakisphosphate [nucleus] => myo-inositol 1,3,4,5,6-pentakisphosphate [cytoplasm]

25. 2-oxoglutarate transport
   2-oxoglutarate [cytoplasm] => 2-oxoglutarate [nucleus]

26. 2-oxoglutarate transport (reversible)
   2-oxoglutarate [nucleus] => 2-oxoglutarate [cytoplasm]

27. acetate transport
   acetate [cytoplasm] => acetate [nucleus]

28. acetate transport (reversible)
   acetate [nucleus] => acetate [cytoplasm]

29. acetyl-CoA transport
   acetyl-CoA [cytoplasm] => acetyl-CoA [nucleus]

30. acetyl-CoA transport (reversible)
   acetyl-CoA [nucleus] => acetyl-CoA [cytoplasm]

31. CDP transport
   CDP [cytoplasm] => CDP [nucleus]

32. CDP transport (reversible)
   CDP [nucleus] => CDP [cytoplasm]

33. dADP transport
   dADP [cytoplasm] => dADP [nucleus]

34. dADP transport (reversible)
   dADP [nucleus] => dADP [cytoplasm]

35. dCDP transport
   dCDP [cytoplasm] => dCDP [nucleus]

36. dCDP transport (reversible)
   dCDP [nucleus] => dCDP [cytoplasm]

37. deamino-NAD+ diffusion
   deamido-NAD(+) [cytoplasm] => deamido-NAD(+) [nucleus]

38. deamino-NAD+ diffusion (reversible)
   deamido-NAD(+) [nucleus] => deamido-NAD(+) [cytoplasm]

39. dGDP transport
   dGDP [cytoplasm] => dGDP [nucleus]

40. dGDP transport (reversible)
   dGDP [nucleus] => dGDP [cytoplasm]

41. dUDP diffusion
   dUDP [cytoplasm] => dUDP [nucleus]

42. dUDP diffusion (reversible)
   dUDP [nucleus] => dUDP [cytoplasm]

43. dUMP transport
   dUMP [cytoplasm] => dUMP [nucleus]

44. dUMP transport (reversible)
   dUMP [nucleus] => dUMP [cytoplasm]

45. inositol hexakisphosphate transport
   myo-inositol hexakisphosphate [cytoplasm] => myo-inositol hexakisphosphate [nucleus]

46. inositol hexakisphosphate transport (reversible)
   myo-inositol hexakisphosphate [nucleus] => myo-inositol hexakisphosphate [cytoplasm]

47. L-glutamate transport
   L-glutamate [cytoplasm] => L-glutamate [nucleus]

48. L-glutamate transport (reversible)
   L-glutamate [nucleus] => L-glutamate [cytoplasm]

49. L-glutamine transport
   L-glutamine [cytoplasm] => L-glutamine [nucleus]

50. L-glutamine transport (reversible)
   L-glutamine [nucleus] => L-glutamine [cytoplasm]

51. nicotinamide diffusion
   nicotinamide [cytoplasm] => nicotinamide [nucleus]

52. nicotinamide diffusion (reversible)
   nicotinamide [nucleus] => nicotinamide [cytoplasm]

53. NMN transport
   NMN [cytoplasm] => NMN [nucleus]

54. NMN transport (reversible)
   NMN [nucleus] => NMN [cytoplasm]

55. UMP transport
   UMP [cytoplasm] => UMP [nucleus]

56. UMP transport (reversible)
   UMP [nucleus] => UMP [cytoplasm]

57. 1-phosphatidyl-1D-myo-inositol 4,5-bisphosphate transport, nucleus-cytoplasm
   1-phosphatidyl-1D-myo-inositol 4,5-bisphosphate [nucleus] => 1-phosphatidyl-1D-myo-inositol 4,5-bisphosphate [cytoplasm]

58. 1-phosphatidyl-1D-myo-inositol 4,5-bisphosphate transport, nucleus-cytoplasm (reversible)
   1-phosphatidyl-1D-myo-inositol 4,5-bisphosphate [cytoplasm] => 1-phosphatidyl-1D-myo-inositol 4,5-bisphosphate [nucleus]

59. diglyceride transport, nucleus-cytoplasm
   diglyceride [nucleus] => diglyceride [cytoplasm]

60. diglyceride transport, nucleus-cytoplasm (reversible)
   diglyceride [cytoplasm] => diglyceride [nucleus]

Subsystem: Transport, nucleus